Vitamin B12 metabolism in Escherichia coli KTE123
Subsystem of AGORA2 Escherichia coli KTE123, a genome-scale metabolic model of Escherichia coli KTE123, version 2.01. It holds 20 reactions and 13 genes.

- adenosyl-cobyric acid + 1-Aminopropan-2-ol + ATP → Adenosyl cobinamide + ADP + H+ + phosphate in the cytosol. adenosylcobinamide-phosphate synthase (EC 6.3.1.10), encoded by 1182712.3.3394.peg. MetaNetX MNXR81553.
- Adenosyl cobinamide + ATP → Adenosyl cobinamide phosphate + ADP + H+ in the cytosol. Adenosyl cobinamide kinase (EC 2.7.1.156), encoded by A1YA_RS03750 or (A1YA_RS13070 or WP_000951841.1). MetaNetX MNXR81559.
- Adenosyl cobinamide phosphate + GTP + H+ → Adenosine-GDP-cobinamide + Diphosphate in the cytosol. Adenosyl cobinamide phosphate guanyltransferase (EC 2.7.1.156), encoded by 1182712.3.4301_35.peg. MetaNetX MNXR356.
- Adenosine-GDP-cobinamide + N1-(alpha-D-ribosyl)-5,6-dimethylbenzimidazole → Adenosylcobalamin + GMP + H+ in the cytosol. Adenosylcobalamin 5-phosphate synthase (EC 3.1.3.73), encoded by 1182712.3.4300_37.peg. MetaNetX MNXR81563.
- ATP + Cob(I)alamin + H+ ⇌ Adenosylcobalamin + triphosphate(5-) in the cytosol. cob(I)alamin adenosyltransferase (EC 2.5.1.17), no gene assigned. MetaNetX MNXR81874.
- ATP + Cobinamide + H+ ⇌ Adenosyl cobinamide + triphosphate(5-) in the cytosol. Cobinamide adenyltransferase (EC 2.5.1.17), encoded by A1YA_RS07015. MetaNetX MNXR81868.
- Adenosyl cobinamide + GTP → Adenosyl cobinamide phosphate + GDP + H+ in the cytosol. Adenosyl cobinamide kinase (GTP) (EC 2.7.1.156), encoded by A1YA_RS03750 or (A1YA_RS13070 or WP_000951841.1). MetaNetX MNXR85460.
- adenosyl-cobyric acid + D-1-Aminopropan-2-ol O-phosphate + ATP → Adenosyl cobinamide phosphate + ADP + H+ + phosphate in the cytosol. adenosylcobinamide-phosphate synthase (EC 6.3.1.10), encoded by 1182712.3.3394.peg. MetaNetX MNXR469.
- S-Adenosyl-L-methionine + cobalt-precorrin 4 → S-Adenosyl-L-homocysteine + cobalt-precorrin 5 + H+ in the cytosol. precorrin-4 C11-methyltransferase (EC 2.1.1.133), no gene assigned. MetaNetX MNXR68568.
- S-Adenosyl-L-methionine + Precorrin 1 ⇌ S-Adenosyl-L-homocysteine + dihydrosirohydrochlorin in the cytosol. S adenosyl L methionine precorrin 1 C methyltransferase, encoded by A1YA_RS19335. MetaNetX MNXR6043.
- S-Adenosyl-L-methionine + Uroporphyrinogen III ⇌ S-Adenosyl-L-homocysteine + H+ + Precorrin 1 in the cytosol. S adenosyl L methionine uroporphyrinogen III C methyltransferase, encoded by A1YA_RS19335. MetaNetX MNXR5475.
- dihydrosirohydrochlorin + NAD+ → H+ + NADH + sirohydrochlorin in the cytosol. sirohydrochlorin dehydrogenase (NAD) (EC 1.3.1.76, 2.1.1.107), encoded by 1182712.3.963_1.peg or 1182712.3.963_1.peg. MetaNetX MNXR69898.
- Fe2+ + sirohydrochlorin → 3 H+ + Siroheme in the cytosol. sirohydrochlorin ferrochelatase (EC 2.1.1.107, 1.3.1.76, 4.99.1.4), encoded by A1YA_RS19335. MetaNetX MNXR69900.
- S-Adenosyl-L-methionine + cobalt-precorrin 5 + H2O → Acetaldehyde + S-Adenosyl-L-homocysteine + cobalt-precorrin 6 + H+ in the cytosol. precorrin-5 C1-methyltransferase (EC 2.1.1.-), no gene assigned. MetaNetX MNXR68569.
- 2 S-Adenosyl-L-methionine + Coproporphyrinogen III → 2 CO2 + 2 5-Deoxyadenosine + 2 L-methionine + Protoporphyrinogen IX in the cytosol. Oxygen Independent coproporphyrinogen-III oxidase (EC 1.3.99.22), encoded by A1YA_RS16670. MetaNetX MNXR1273.
- 3 Fumarate + Protoporphyrinogen IX → Protoporphyrin + 3 Succinate in the cytosol. protoporphyrinogen oxidase (anaerobic) (EC 1.3.3.4), encoded by A1YA_RS16740. MetaNetX MNXR69778.
- 2 Cob(II)yrinate a,c diamide + NADH → 2 Cob(I)yrinate a,c diamide + H+ + NAD+ in the cytosol. cob(II)yrinic acid a,c-diamide reductase (EC 1.16.8.1), no gene assigned. MetaNetX MNXR71302.
- ATP + Cob(I)yrinate a,c diamide + H+ → Adenosyl cobyrinate diamide + triphosphate(5-) in the cytosol. cob(I)yrinic acid a,c-diamide adenosyltransferase (EC 2.5.1.17), encoded by 1182712.3.3606_31.peg. MetaNetX MNXR82082.
- ATP + L-threonine → ADP + H+ + L-Threonine O-3-phosphate in the cytosol. L threonine kinase (EC 2.7.1.177), no gene assigned. MetaNetX MNXR27465.
- N1-(5-Phospho-alpha-D-ribosyl)-5,6-dimethylbenzimidazole + H2O → phosphate + N1-(alpha-D-ribosyl)-5,6-dimethylbenzimidazole in the cytosol. alpha-ribazole 5-phosphate phosphatase (EC 3.1.3.-), encoded by A1YA_RS10120. MetaNetX MNXR4671.